SRR22360819_bin.4 (ParkinsonLab/Chicken_microbiome): (5Z)-dodecenoate biosynthesis I
Organism: an organism or community that the file does not name
32 reactions and 2 genes.

1. Butyryl-[acyl-carrier protein]:malonyl-CoA C-acyltransferase(decarboxylating, oxoacyl- and enoyl-reducing) (rxn05322_c0), EC 1.3.1.9
   H+ + NADH + But-2-enoyl-[acyl-carrier protein] => NAD + Butyryl-ACP  (cytosol)
   Genes: k141_151766_993_100
   KEGG R04429; MetaNetX MNXR108883

2. butyryl-[acyl-carrier protein]:malonyl-[acyl-carrier-protein] C-acyltransferase (decarboxylating) (rxn05346_c0), EC 2.3.1.179, 2.3.1.41
   H+ + Butyryl-ACP + Malonyl-acyl-carrierprotein- => CO2 + ACP + 3-Oxohexanoyl-[acp]  (cytosol)
   Genes: k141_155425_738_1967
   KEGG R04952; MetaNetX MNXR109245

3. Tetradecanoyl-[acyl-carrier protein]:malonyl-CoA C-acyltransferase(decarboxylating, oxoacyl- and enoyl-reducing) (rxn05323_c0), EC 1.3.1.9
   H+ + NADH + (2E)-Tetradecenoyl-[acp] => NAD + Myristoyl-ACP  (cytosol)
   Genes: k141_151766_993_100
   KEGG R04966; MetaNetX MNXR109255

4. Tetradecanoyl-[acyl-carrier protein]:malonyl-[acyl-carrier-protein] C-acyltransferase (decarboxylating) (rxn05344_c0), EC 2.3.1.179, 2.3.1.41
   H+ + Myristoyl-ACP + Malonyl-acyl-carrierprotein- => CO2 + ACP + 3-oxohexadecanoyl-acp  (cytosol)
   Genes: k141_155425_738_1967
   KEGG R04968; MetaNetX MNXR109257

5. Dodecanoyl-[acyl-carrier protein]:malonyl-CoA C-acyltransferase(decarboxylating, oxoacyl- and enoyl-reducing) (rxn05324_c0), EC 1.3.1.9
   H+ + NADH + (2E)-Dodecenoyl-[acp] => NAD + Dodecanoyl-ACP  (cytosol)
   Genes: k141_151766_993_100
   KEGG R04724; MetaNetX MNXR109080

6. dodecanoyl-[acyl-carrier-protein]:malonyl-[acyl-carrier-protein] C-acyltransferase (decarboxylating) (rxn05345_c0), EC 2.3.1.179, 2.3.1.41
   H+ + Dodecanoyl-ACP + Malonyl-acyl-carrierprotein- => CO2 + ACP + 3-oxotetradecanoyl-acp  (cytosol)
   Genes: k141_155425_738_1967
   KEGG R04726; MetaNetX MNXR109082

7. Octanoyl-[acyl-carrier protein]:malonyl-CoA C-acyltransferase(decarboxylating, oxoacyl- and enoyl-reducing) (rxn05325_c0), EC 1.3.1.9
   H+ + NADH + (2E)-Octenoyl-[acp] => NAD + Octanoyl-ACP  (cytosol)
   Genes: k141_151766_993_100
   KEGG R04958; MetaNetX MNXR109249

8. Octanoyl-[acyl-carrier protein]:malonyl-[acyl-carrier-protein] C-acyltransferase (decarboxylating) (rxn05343_c0), EC 2.3.1.179, 2.3.1.41
   H+ + Octanoyl-ACP + Malonyl-acyl-carrierprotein- => CO2 + 3-oxodecanoyl-acp + ACP  (cytosol)
   Genes: k141_155425_738_1967
   KEGG R04960; MetaNetX MNXR109251

9. Hexanoyl-[acyl-carrier protein]:malonyl-CoA C-acyltransferase(decarboxylating, oxoacyl- and enoyl-reducing) (rxn05326_c0), EC 1.3.1.9
   H+ + NADH + (2E)-Hexenoyl-[acp] => NAD + Hexanoyl-ACP  (cytosol)
   Genes: k141_151766_993_100
   KEGG R04955; MetaNetX MNXR109246

10. hexanoyl-[acyl-carrier protein]:malonyl-[acyl-carrier-protein] C-acyltransferase (decarboxylating) (rxn05350_c0), EC 2.3.1.179, 2.3.1.41
   H+ + Hexanoyl-ACP + Malonyl-acyl-carrierprotein- => CO2 + ACP + 3-oxooctanoyl-acp  (cytosol)
   Genes: k141_155425_738_1967
   KEGG R04957; MetaNetX MNXR109248

11. Decanoyl-[acyl-carrier protein]:malonyl-CoA C-acyltransferase(decarboxylating, oxoacyl- and enoyl-reducing) (rxn05327_c0), EC 1.3.1.9
   H+ + NADH + (2E)-Decenoyl-[acp] => NAD + Decanoyl-ACP  (cytosol)
   Genes: k141_151766_993_100
   KEGG R04961; MetaNetX MNXR109252

12. Decanoyl-[acyl-carrier protein]:malonyl-[acyl-carrier-protein] C-acyltransferase (decarboxylating) (rxn05348_c0), EC 2.3.1.179, 2.3.1.41
   H+ + Decanoyl-ACP + Malonyl-acyl-carrierprotein- => CO2 + ACP + 3-oxododecanoyl-acp  (cytosol)
   Genes: k141_155425_738_1967
   KEGG R04963; MetaNetX MNXR109254

13. Hexadecanoyl-[acyl-carrier protein]:malonyl-CoA C-acyltransferase(decarboxylating, oxoacyl- and enoyl-reducing) (rxn05328_c0), EC 1.3.1.9
   H+ + NADH + (2E)-Hexadecenoyl-[acp] => NAD + hexadecanoyl-acp  (cytosol)
   Genes: k141_151766_993_100
   KEGG R04969; MetaNetX MNXR109258

14. acyl-[acyl-carrier-protein]:NAD+ oxidoreductase (rxn05994_c0), EC 1.3.1.9
   H+ + NADH + trans-2,3-Dehydroacyl-[acyl-carrier protein] => NAD + Acyl-[acyl-carrier protein]  (cytosol)
   Genes: k141_151766_993_100
   KEGG R01403; MetaNetX MNXR106970

15. rxn07579 (rxn07579_c0), EC 1.3.1.9
   H+ + NADH + (2E)-Octadecenoyl-[acp] => NAD + Stearoyl-[acyl-carrier protein]  (cytosol)
   Genes: k141_151766_993_100
   KEGG R07765; MetaNetX MNXR111353

16. 3-oxoacyl-[acyl-carrier-protein] synthase (n-C12:1) (rxn07997_c0), EC 2.3.1.179, 2.3.1.41
   H+ + Malonyl-acyl-carrierprotein- + cis-dec-3-enoyl-[acyl-carrier protein] => CO2 + ACP + 3-oxo-cis-dodec-5-enoyl-[acyl-carrier protein]  (cytosol)
   Genes: k141_155425_738_1967

17. enoyl-[acyl-carrier-protein] reductase (NADH) (n-C12:1) (rxn08386_c0), EC 1.3.1.9
   H+ + NADH + trans-3-cis-5-dodecenoyl-[acyl-carrier protein] <=> NAD + cis-dodec-5-enoyl-[acyl-carrier protein]  (cytosol)
   Genes: k141_151766_993_100

18. 3-oxoacyl-[acyl-carrier-protein] synthase (n-C14:1) (rxn07998_c0), EC 2.3.1.179, 2.3.1.41
   H+ + Malonyl-acyl-carrierprotein- + cis-dodec-5-enoyl-[acyl-carrier protein] => CO2 + ACP + 3-oxo-cis-myristol-7-eoyl-[acyl-carrier protein]  (cytosol)
   Genes: k141_155425_738_1967

19. enoyl-[acyl-carrier-protein] reductase (NADH) (n-C14:1) (rxn08390_c0), EC 1.3.1.9
   H+ + NADH + trans-3-cis-7-myristoleoyl-[acyl-carrier protein] <=> NAD + Tetradecenoyl-ACP  (cytosol)
   Genes: k141_151766_993_100

20. 3-oxoacyl-[acyl-carrier-protein] synthase (n-C16:1) (rxn08000_c0), EC 2.3.1.179, 2.3.1.41
   H+ + Malonyl-acyl-carrierprotein- + Tetradecenoyl-ACP => CO2 + ACP + 3-oxo-cis-palm-9-eoyl-[acyl-carrier protein]  (cytosol)
   Genes: k141_155425_738_1967

21. trans hexadecenoyl-[acp] reductase (rxn08392_c0), EC 1.3.1.9
   H+ + NADH + (2E)-Hexadecenoyl-[acp] => NAD + Palmitoyl-ACP  (cytosol)
   Genes: k141_151766_993_100

22. 3-oxoacyl-[acyl-carrier-protein] synthase (n-C18:0) (rxn08001_c0), EC 2.3.1.179, 2.3.1.41
   H+ + Malonyl-acyl-carrierprotein- + Palmitoyl-ACP => CO2 + ACP + 3-Oxooctadecanoyl-[acyl-carrier protein]  (cytosol)
   Genes: k141_155425_738_1967

23. enoyl-[acyl-carrier-protein] reductase (NADH) (n-C16:1) (rxn08394_c0), EC 1.3.1.9
   H+ + NADH + trans-3-cis-9-palmitoleoyl-[acyl-carrier protein] <=> NAD + Hexadecenoyl-ACP  (cytosol)
   Genes: k141_151766_993_100

24. 3-oxoacyl-[acyl-carrier-protein] synthase (n-C18:1) (rxn08002_c0), EC 2.3.1.179, 2.3.1.41
   H+ + Malonyl-acyl-carrierprotein- + Hexadecenoyl-ACP => CO2 + ACP + 3-oxo-cis-vacc-11-enoyl-[acyl-carrier protein]  (cytosol)
   Genes: k141_155425_738_1967

25. enoyl-[acyl-carrier-protein] reductase (NADH) (n-C18:1) (rxn08398_c0), EC 1.3.1.9
   H+ + NADH + trans-3-cis-11-vacceoyl-[acyl-carrier protein] <=> NAD + Octadecenoyl-ACP  (cytosol)
   Genes: k141_151766_993_100

26. b-ketoacyl synthetase (Iso-C14:0) (rxn13667_c0), EC 2.3.1.179, 2.3.1.41
   12 H+ + 8 NADPH + 4 Malonyl-acyl-carrierprotein- + Iso-C6:0 ACP => 4 H2O + 4 CO2 + 8 NADP + 4 ACP + Iso-C14:0 ACP  (cytosol)
   Genes: k141_155425_738_1967

27. b-ketoacyl synthetase (Iso-C15:0) (rxn13668_c0), EC 2.3.1.179, 2.3.1.41
   12 H+ + 8 NADPH + 4 Malonyl-acyl-carrierprotein- + Iso-C7:0 ACP => 4 H2O + 4 CO2 + 8 NADP + 4 ACP + iso-C15:0 ACP  (cytosol)
   Genes: k141_155425_738_1967

28. b-ketoacyl synthetase (C15:0) (rxn13669_c0), EC 2.3.1.179, 2.3.1.41
   15 H+ + 10 NADPH + 5 Malonyl-acyl-carrierprotein- + Fatty Acid (n-C5:0 ACP) => 5 H2O + 5 CO2 + 10 NADP + 5 ACP + pentadecanoyl-ACP (n-C15:0ACP)  (cytosol)
   Genes: k141_155425_738_1967

29. b-ketoacyl synthetase (Iso-C16:0) (rxn13671_c0), EC 2.3.1.179, 2.3.1.41
   15 H+ + 10 NADPH + 5 Malonyl-acyl-carrierprotein- + Iso-C6:0 ACP => 5 H2O + 5 CO2 + 10 NADP + 5 ACP + Iso-C16:0 ACP  (cytosol)
   Genes: k141_155425_738_1967

30. b-ketoacyl synthetase (C17:0) (rxn13673_c0), EC 2.3.1.179, 2.3.1.41
   18 H+ + 12 NADPH + 6 Malonyl-acyl-carrierprotein- + Fatty Acid (n-C5:0 ACP) => 6 H2O + 6 CO2 + 12 NADP + 6 ACP + heptadecanoyl-ACP (n-C17:0ACP)  (cytosol)
   Genes: k141_155425_738_1967

31. MALONYL-ACPDECARBOX-RXN (rxn27984_c0), EC 2.3.1.179, 2.3.1.41
   H+ + Malonyl-acyl-carrierprotein- => CO2 + Acetyl-ACP  (cytosol)
   Genes: k141_155425_738_1967

32. Acyl-[acyl-carrier-protein]:malonyl-[acyl-carrier-protein] C-acyltransferase (decarboxylating) (rxn05347_c0), EC 2.3.1.179, 2.3.1.41
   H+ + Malonyl-acyl-carrierprotein- + Acetyl-ACP => CO2 + ACP + Acetoacetyl-ACP  (cytosol)
   Genes: k141_155425_738_1967
   KEGG R04355; MetaNetX MNXR100912